Cardiolipin Biosynthesis CL(18:0/20:4(5Z,8Z,11Z,14Z)/20:4(5Z,8Z,11Z,14Z)/22:6(4Z,7Z,10Z,13Z,16Z,19Z)) (SMP0078469, PW079485)

Organism: Bos taurus
Category: Metabolite Pathway / Metabolic
Propagated by homology from SMP0028271

Reactions
1. NADH + Dihydroxyacetone phosphate + Hydrogen Ion => NAD + Glycerol 3-phosphate; catalyst: Glycerol-3-phosphate dehydrogenase [NAD(+)], cytoplasmic (GPD1)
2. Stearoyl-CoA + Glycerol 3-phosphate => Coenzyme A + LPA(18:0/0:0); catalyst: Dihydroxyacetone phosphate acyltransferase (GNPAT)
3. LPA(18:0/0:0) + Arachidonyl-CoA => Coenzyme A + PA(18:0/20:4(5Z,8Z,11Z,14Z)); catalyst: 1-acyl-sn-glycerol-3-phosphate acyltransferase delta (AGPAT4)
4. Transport: PA(18:0/20:4(5Z,8Z,11Z,14Z)) [Mitochondrial Outer Membrane] => PA(18:0/20:4(5Z,8Z,11Z,14Z)) [Mitochondrial Inner Membrane]
5. Cytidine triphosphate + PA(18:0/20:4(5Z,8Z,11Z,14Z)) => CDP-DG(18:0/20:4(5Z,8Z,11Z,14Z)) + Pyrophosphate; catalyst: Phosphatidate cytidylyltransferase 2 (CDS2); EC 2.7.7.41
6. CDP-DG(18:0/20:4(5Z,8Z,11Z,14Z)) + Glycerol 3-phosphate => PGP(18:0/20:4(5Z,8Z,11Z,14Z)) + Cytidine monophosphate; catalyst: CDP-diacylglycerol--glycerol-3-phosphate 3-phosphatidyltransferase, mitochondrial (PGS1); EC 2.7.8.5
7. PGP(18:0/20:4(5Z,8Z,11Z,14Z)) + Water => PG(18:0/20:4(5Z,8Z,11Z,14Z)) + Phosphate; catalyst: Protein tyrosine phosphatase, mitochondrial 1 (PTPMT1)
8. CDP-DG(20:4(5Z,8Z,11Z,14Z)/22:6(4Z,7Z,10Z,13Z,16Z,19Z)) + PG(18:0/20:4(5Z,8Z,11Z,14Z)) => Cytidine monophosphate + CL(18:0/20:4(5Z,8Z,11Z,14Z)/20:4(5Z,8Z,11Z,14Z)/22:6(4Z,7Z,10Z,13Z,16Z,19Z)); catalyst: CRLS1 protein (CRLS1)

Linked pathways
Glycolysis via Dihydroxyacetone phosphate

Proteins
Glycerol-3-phosphate dehydrogenase [NAD(+)], cytoplasmic (GPD1, Q5EA88); Phosphatidate cytidylyltransferase 2 (CDS2, A0JNC1); Dihydroxyacetone phosphate acyltransferase (GNPAT, A4IF87); CDP-diacylglycerol--glycerol-3-phosphate 3-phosphatidyltransferase, mitochondrial (PGS1, Q2KJ28); CRLS1 protein (CRLS1, A5PJS7); Protein tyrosine phosphatase, mitochondrial 1 (PTPMT1, Q2NKZ7); 1-acyl-sn-glycerol-3-phosphate acyltransferase delta (AGPAT4, Q5E9R2)

Metabolites
Arachidonyl-CoA; CDP-DG(18:0/20:4(5Z,8Z,11Z,14Z)); CDP-DG(20:4(5Z,8Z,11Z,14Z)/22:6(4Z,7Z,10Z,13Z,16Z,19Z)); CL(18:0/20:4(5Z,8Z,11Z,14Z)/20:4(5Z,8Z,11Z,14Z)/22:6(4Z,7Z,10Z,13Z,16Z,19Z)); Coenzyme A; Cytidine monophosphate; Cytidine triphosphate; Dihydroxyacetone phosphate; Glycerol 3-phosphate; Hydrogen Ion; LPA(18:0/0:0); NAD; NADH; PA(18:0/20:4(5Z,8Z,11Z,14Z)); PG(18:0/20:4(5Z,8Z,11Z,14Z)); PGP(18:0/20:4(5Z,8Z,11Z,14Z)); Phosphate; Pyrophosphate; Stearoyl-CoA; Water

Description
Cardiolipin (CL) is an important component of the inner mitochondrial membrane where it constitutes about 20% of the total lipid composition. It is essential for the optimal function of numerous enzymes that are involved in mitochondrial energy metabolism. (Wikipedia) Cardiolipin biosynthesis occurs mainly in the mitochondria, but there also exists an alternative synthesis route for CDP-diacylglycerol that takes place in the endoplasmic reticulum. This second route may supplement this pathway. All membrane-localized enzymes are coloured dark green in the image. First, dihydroxyacetone phosphate (or glycerone phosphate) from glycolysis is used by the cytosolic enzyme glycerol-3-phosphate dehydrogenase [NAD(+)] to synthesize sn-glycerol 3-phosphate. Second, the mitochondrial outer membrane enzyme glycerol-3-phosphate acyltransferase esterifies an acyl-group to the sn-1 position of sn-glycerol 3-phosphate to form 1-acyl-sn-glycerol 3-phosphate (lysophosphatidic acid or LPA). Third, the enzyme 1-acyl-sn-glycerol-3-phosphate acyltransferase converts LPA into phosphatidic acid (PA or 1,2-diacyl-sn-glycerol 3-phosphate) by esterifying an acyl-group to the sn-2 position of the glycerol backbone. PA is then transferred to the inner mitochondrial membrane to continue cardiolipin synthesis. Fourth, magnesium-dependent phosphatidate cytidylyltransferase catalyzes the conversion of PA into CDP-diacylglycerol. Fifth, CDP-diacylglycerol--glycerol-3-phosphate 3-phosphatidyltransferase synthesizes phosphatidylglycerophosphate (PGP). Sixth, phosphatidylglycerophosphatase and protein-tyrosine phosphatase dephosphorylates PGP to form phosphatidylglycerol (PG). Last, cardiolipin synthase catalyzes the synthesis of cardiolipin by transferring a phosphatidyl group from a second CDP-diacylglycerol to PG. It requires a divalent metal cation cofactor.

References
PMID 22409430, PMID 16305752, PMID 19393038